blankName (saracardoso/Metabolic_Models): Linoleate metabolism
Organism: Homo sapiens
29 reactions and 61 genes.

- linoleate + O2 -> 11-HpODE in the cytosol. MAR02439 (EC 1.13.11.45), no gene assigned. PMID 11686005.
- linoleate + O2 -> 13(S)-HPODE in the cytosol. MAR02440 (EC 1.13.11.12, 1.13.11.33), encoded by ALOX15 or ALOX15B. Closed in the default model.
- 13(S)-HPODE + H+ + NADPH -> 13(S)-HODE + H2O + NADP+ in the cytosol. MAR02441 (EC 1.11.1.9), encoded by GPX7 or PRDX6 or GPX8 or GPX4 or GPX2 or GPX6 or GPX3 or GPX5 or GPX1.
- 13(S)-HPODE + H2O -> 4-hydroperoxy-2-nonenal + nonanoic acid in the cytosol. MAR02442, no gene assigned. PMID 11408659, 11686005. Closed in the default model.
- 4-hydroperoxy-2-nonenal -> 4-oxo-2-nonenal + H2O in the cytosol. MAR02453, no gene assigned. PMID 11408659, 11686005. Closed in the default model.
- 13(S)-HPODE + ferricytochrome C + H+ <-> 13-oxy-radical-octadecadienoate + ferrocytochrome C + H2O in the cytosol. MAR02443, no gene assigned.
- 12,13-epoxylinoleic acid-radical <-> 13-oxy-radical-octadecadienoate in the cytosol. MAR02445, no gene assigned. PMID 11742529.
- 12,13-epoxy-9-alkoxy-(10E)-octadecenoate + ferricytochrome C + H2O <-> 12,13-epoxy-9-hydroperoxy-(10E)-octadecenoate + ferrocytochrome C + H+ in the cytosol. MAR02447, no gene assigned.
- 12,13-epoxy-9-hydroperoxy-(10E)-octadecenoate + monodehydroascorbate <-> 12,13-epoxylinoleic acid-radical + ascorbate + O2 in the cytosol. MAR02446, no gene assigned. PMID 11742529.
- H+ + linoleate + NADPH + O2 -> 9(10)-EpOME + H2O + NADP+ in the cytosol. MAR02455 (EC 1.14.14.1), encoded by CYP3A43 or CYP2D6 or CYP3A5 or CYP2C18 or CYP2E1 or CYP2J2 or CYP19A1 or CYP1B1 or CYP2C9 or CYP2C8 or CYP1A1 or CYP1A2 or CYP4B1 or CYP2U1 or CYP3A4 or CYP3A7 or CYP2C19 or CYP2S1 or CYP4F11 or CYP4Z1 or CYP4F12 or CYP4X1 or CYP4F8 or CYP2B6 or CYP2F1 or CYP2A13 or CYP2A7 or CYP2A6. Closed in the default model.
- 9(10)-EpOME + H2O <-> 9,10-hydroxyoctadec-12(Z)-enoate in the cytosol. MAR02459 (EC 3.3.2.9, 3.3.2.10), encoded by EPHX2 or EPHX1. PMID 10933884.
- 10-hydroxy-octadec-(12Z)-enoate-9-beta-D-glucuronide + H+ + UDP <-> 9,10-hydroxyoctadec-12(Z)-enoate + UDP-glucuronate in the cytosol. MAR02463 (EC 2.4.1.17), encoded by UGT2B10 or UGT2A3 or UGT2B28 or UGT3A1 or UGT2B4 or UGT1A6 or UGT3A2 or UGT2B7 or UGT2A1 or UGT2B15 or UGT2B17 or UGT2B11 or UGT1A5 or UGT1A9 or UGT1A1 or UGT1A8 or UGT1A10 or UGT1A3 or UGT1A7 or UGT1A4. PMID 10933884.
- 12,13-hydroxyoctadec-9(z)-enoate + UDP-glucuronate <-> 12-hydroxy-13-O-D-glucuronoside-octadec-(9Z)-enoate + H+ + UDP in the cytosol. MAR02467 (EC 2.4.1.17), encoded by UGT2B10 or UGT2A3 or UGT2B28 or UGT3A1 or UGT2B4 or UGT1A6 or UGT3A2 or UGT2B7 or UGT2A1 or UGT2B15 or UGT2B17 or UGT2B11 or UGT1A5 or UGT1A9 or UGT1A1 or UGT1A8 or UGT1A10 or UGT1A3 or UGT1A7 or UGT1A4. PMID 10933884.
- 12,13-hydroxyoctadec-9(z)-enoate + UDP-glucuronate <-> 12-O-D-glucuronoside-13-hydroxyoctadec-(9Z)-enoate + H+ + UDP in the cytosol. MAR02469 (EC 2.4.1.17), encoded by UGT2B10 or UGT2A3 or UGT2B28 or UGT3A1 or UGT2B4 or UGT1A6 or UGT3A2 or UGT2B7 or UGT2A1 or UGT2B15 or UGT2B17 or UGT2B11 or UGT1A5 or UGT1A9 or UGT1A1 or UGT1A8 or UGT1A10 or UGT1A3 or UGT1A7 or UGT1A4. PMID 10933884.
- H+ + linoleate + NADPH + O2 -> 9(10)-EpOME + H2O + NADP+ in the endoplasmic reticulum. MAR02456 (EC 1.14.14.1), encoded by CYP3A43 or CYP2D6 or CYP3A5 or CYP2C18 or CYP2E1 or CYP2J2 or CYP19A1 or CYP1B1 or CYP2C9 or CYP2C8 or CYP1A1 or CYP1A2 or CYP4B1 or CYP2U1 or CYP3A4 or CYP3A7 or CYP2C19 or CYP2S1 or CYP4F11 or CYP4Z1 or CYP4F12 or CYP4X1 or CYP4F8 or CYP2B6 or CYP2F1 or CYP2A13 or CYP2A7 or CYP2A6.
- 9(10)-EpOME + H2O <-> 9,10-hydroxyoctadec-12(Z)-enoate in the endoplasmic reticulum. MAR02460 (EC 3.3.2.9, 3.3.2.10), encoded by EPHX2 or EPHX1. PMID 10933884.
- 9,10-hydroxyoctadec-12(Z)-enoate + UDP-glucuronate -> 10-hydroxy-octadec-(12Z)-enoate-9-beta-D-glucuronide + H+ + UDP in the endoplasmic reticulum. MAR02464 (EC 2.4.1.17), encoded by UGT2B10 or UGT2A3 or UGT2B28 or UGT3A1 or UGT2B4 or UGT1A6 or UGT3A2 or UGT2B7 or UGT2A1 or UGT2B15 or UGT2B17 or UGT2B11 or UGT1A5 or UGT1A9 or UGT1A1 or UGT1A8 or UGT1A10 or UGT1A3 or UGT1A7 or UGT1A4. PMID 10933884.
- H+ + linoleate + NADPH + O2 -> 12(13)-EpOME + H2O + NADP+ in the cytosol. MAR02457 (EC 1.14.14.1), encoded by CYP3A43 or CYP2D6 or CYP3A5 or CYP2C18 or CYP2E1 or CYP2J2 or CYP19A1 or CYP1B1 or CYP2C9 or CYP2C8 or CYP1A1 or CYP1A2 or CYP4B1 or CYP2U1 or CYP3A4 or CYP3A7 or CYP2C19 or CYP2S1 or CYP4F11 or CYP4Z1 or CYP4F12 or CYP4X1 or CYP4F8 or CYP2B6 or CYP2F1 or CYP2A13 or CYP2A7 or CYP2A6. Closed in the default model.
- 12(13)-EpOME + H2O <-> 12,13-hydroxyoctadec-9(z)-enoate in the cytosol. MAR02465 (EC 3.3.2.9, 3.3.2.10), encoded by EPHX2 or EPHX1. PMID 10933884.
- H+ + linoleate + NADPH + O2 -> 12(13)-EpOME + H2O + NADP+ in the endoplasmic reticulum. MAR02458 (EC 1.14.14.1), encoded by CYP3A43 or CYP2D6 or CYP3A5 or CYP2C18 or CYP2E1 or CYP2J2 or CYP19A1 or CYP1B1 or CYP2C9 or CYP2C8 or CYP1A1 or CYP1A2 or CYP4B1 or CYP2U1 or CYP3A4 or CYP3A7 or CYP2C19 or CYP2S1 or CYP4F11 or CYP4Z1 or CYP4F12 or CYP4X1 or CYP4F8 or CYP2B6 or CYP2F1 or CYP2A13 or CYP2A7 or CYP2A6.
- 12(13)-EpOME + H2O <-> 12,13-hydroxyoctadec-9(z)-enoate in the endoplasmic reticulum. MAR02466 (EC 3.3.2.9, 3.3.2.10), encoded by EPHX2 or EPHX1. PMID 10933884.
- 12,13-hydroxyoctadec-9(z)-enoate + UDP-glucuronate -> 12-hydroxy-13-O-D-glucuronoside-octadec-(9Z)-enoate + H+ + UDP in the endoplasmic reticulum. MAR02468 (EC 2.4.1.17), encoded by UGT2B10 or UGT2A3 or UGT2B28 or UGT3A1 or UGT2B4 or UGT1A6 or UGT3A2 or UGT2B7 or UGT2A1 or UGT2B15 or UGT2B17 or UGT2B11 or UGT1A5 or UGT1A9 or UGT1A1 or UGT1A8 or UGT1A10 or UGT1A3 or UGT1A7 or UGT1A4. PMID 10933884.
- 12,13-hydroxyoctadec-9(z)-enoate + UDP-glucuronate -> 12-O-D-glucuronoside-13-hydroxyoctadec-(9Z)-enoate + H+ + UDP in the endoplasmic reticulum. MAR02470 (EC 2.4.1.17), encoded by UGT2B10 or UGT2A3 or UGT2B28 or UGT3A1 or UGT2B4 or UGT1A6 or UGT3A2 or UGT2B7 or UGT2A1 or UGT2B15 or UGT2B17 or UGT2B11 or UGT1A5 or UGT1A9 or UGT1A1 or UGT1A8 or UGT1A10 or UGT1A3 or UGT1A7 or UGT1A4. PMID 10933884.
- 12,13-epoxy-9-alkoxy-(10E)-octadecenoate + H2O -> 9,10-12,13-diepoxy-octadecanoate + hydroxide in the cytosol. MAR02449, no gene assigned. PMID 11686005, 11408659.
- 9,10-12,13-diepoxy-octadecanoate + O2 -> 1-hydroperoxy-8-carboxyoctyl-3,4-epoxynon-(2E)-enyl-ether in the cytosol. MAR02450, no gene assigned. PMID 11686005, 11408659.
- 1-hydroperoxy-8-carboxyoctyl-3,4-epoxynon-(2E)-enyl-ether -> 4-oxo-2-nonenal + azelaic acid + 3 H+ in the cytosol. MAR02451, no gene assigned. PMID 11686005, 11408659. Closed in the default model.
- 1-hydroperoxy-8-carboxyoctyl-3,4-epoxynon-(2E)-enyl-ether <-> 3,4-epoxynonanal + azelaic acid + H+ in the cytosol. MAR02452, no gene assigned. PMID 11686005, 11408659.
- 3,4-epoxynonanal <-> 4-hydroxy-2-nonenal in the cytosol. MAR02454, no gene assigned. PMID 11686005, 11408659.
- 9,10-12,13-diepoxy-octadecanoate -> 12,13-epoxy-9-alkoxy-(10E)-octadecenoate + H+ in the cytosol. RE3410C (EC 4.2.1.17), no gene assigned. PMID 11408659, 11686005. Closed in the default model.

Genes: ALOX15, ALOX15B, GPX7, PRDX6, GPX8, GPX4, GPX2, GPX6, GPX3, GPX5, GPX1, CYP3A43, CYP2D6, CYP3A5, CYP2C18, CYP2E1, CYP2J2, CYP19A1, CYP1B1, CYP2C9, CYP2C8, CYP1A1, CYP1A2, CYP4B1, CYP2U1, CYP3A4, CYP3A7, CYP2C19, CYP2S1, CYP4F11, CYP4Z1, CYP4F12, CYP4X1, CYP4F8, CYP2B6, CYP2F1, CYP2A13, CYP2A7, CYP2A6, EPHX2, EPHX1, UGT2B10, UGT2A3, UGT2B28, UGT3A1, UGT2B4, UGT1A6, UGT3A2, UGT2B7, UGT2A1, UGT2B15, UGT2B17, UGT2B11, UGT1A5, UGT1A9, UGT1A1, UGT1A8, UGT1A10, UGT1A3, UGT1A7, UGT1A4